Pathway: Galactose metabolism - Sulfitobacter sp. S190
KEGG pathway susq00052
Organism: Sulfitobacter sp. S190 (Prokaryotes > Bacteria > Alphaproteobacteria > Sulfitobacter)
Genes are placed on KEGG's reference pathway by orthology. The organism may not use every step.
Only part of this genome's gene assignments is listed here.
Class: Metabolism > Carbohydrate metabolism

## Galactonate degradation, De Ley-Doudoroff pathway, galactonate => glycerate-3P (module M00552, complete in this genome)
1) D-Galactonate => 2-Dehydro-3-deoxy-D-galactonate. D-Galactonate <=> 2-Dehydro-3-deoxy-D-galactonate + H2O (R03033, EC 4.2.1.6). Catalysed by galactonate dehydratase: K3756_04390.
2) 2-Dehydro-3-deoxy-D-galactonate => 2-Dehydro-3-deoxy-6-phospho-D-galactonate. ATP + 2-Dehydro-3-deoxy-D-galactonate <=> ADP + 2-Dehydro-3-deoxy-6-phospho-D-galactonate (R03387, EC 2.7.1.58). Catalysed by 2-dehydro-3-deoxygalactonokinase: K3756_18610.
3) 2-Dehydro-3-deoxy-6-phospho-D-galactonate => D-Glyceraldehyde 3-phosphate. 2-Dehydro-3-deoxy-6-phospho-D-galactonate <=> Pyruvate + D-Glyceraldehyde 3-phosphate (R01064, EC 4.1.2.21). Catalysed by 2-dehydro-3-deoxyphosphogalactonate aldolase: K3756_18605.
4) D-Glyceraldehyde 3-phosphate => 3-Phospho-D-glyceroyl phosphate. D-Glyceraldehyde 3-phosphate + Orthophosphate + NAD+ <=> 3-Phospho-D-glyceroyl phosphate + NADH + H+ (R01061, EC 1.2.1.12). Catalysed by glyceraldehyde 3-phosphate dehydrogenase (phosphorylating): gap (K3756_09740), K3756_09750, gap (K3756_12690).
5) 3-Phospho-D-glyceroyl phosphate => 3-Phospho-D-glycerate. ATP + 3-Phospho-D-glycerate <=> ADP + 3-Phospho-D-glyceroyl phosphate (R01512, EC 2.7.2.3). Catalysed by phosphoglycerate kinase: K3756_09865.

## Galactose degradation, Leloir pathway, galactose => alpha-D-glucose-1P (module M00632, partly present)
1) D-Galactose <=> alpha-D-Galactose (R10619, EC 5.1.3.3). Catalysed by aldose 1-epimerase: K3756_15420.
2) alpha-D-Galactose => alpha-D-Galactose 1-phosphate. Reaction R01092.
3) alpha-D-Galactose 1-phosphate + UDP-glucose <=> UDP-alpha-D-galactose + D-Glucose 1-phosphate. Reaction R00955.
4) UDP-alpha-D-galactose <=> UDP-glucose. UDP-glucose <=> UDP-alpha-D-galactose (R00291, EC 5.1.3.2). Catalysed by UDP-glucose 4-epimerase: galE (K3756_18225).

## Further reactions
Galactitol => D-Tagatose. Galactitol + NAD+ <=> D-Tagatose + NADH + H+ (R02928, EC 1.1.1.16). Catalysed by galactitol 2-dehydrogenase / sorbitol dehydrogenase: K3756_04830.
D-Galactose => D-Galactono-1,4-lactone. D-Galactose + NAD+ <=> D-Galactono-1,4-lactone + NADH + H+ (R01094, EC 1.1.1.48). Catalysed by galactose dehydrogenase: K3756_18425, K3756_18615.
D-Galactose => D-Galactono-1,4-lactone. D-Galactose + NADP+ <=> D-Galactono-1,4-lactone + NADPH + H+ (R01097, EC 1.1.1.120, 1.1.1.48). Catalysed by galactose dehydrogenase: K3756_18425, K3756_18615.
alpha-D-Glucose <=> alpha-D-Glucose 6-phosphate. ATP + alpha-D-Glucose <=> ADP + alpha-D-Glucose 6-phosphate (R01786, EC 2.7.1.2). Catalysed by glucokinase: K3756_14640.
Galactan => D-Galactose. Galactan + H2O <=> D-Galactose + Galactan (R01105, EC 3.2.1.23). Catalysed by beta-galactosidase: K3756_18405, K3756_18595.
alpha-D-Galactosyl-(1->3)-1D-myo-inositol <=> D-Galactose + myo-Inositol. alpha-D-Galactosyl-(1->3)-1D-myo-inositol + H2O <=> myo-Inositol + D-Galactose (R01194, EC 3.2.1.22). Catalysed by alpha-galactosidase: K3756_18625.
Raffinose => Sucrose. Raffinose + H2O <=> D-Galactose + Sucrose (R01103, EC 3.2.1.22). Catalysed by alpha-galactosidase: K3756_18625.
Sucrose => D-Glucose + D-Fructose. Sucrose + H2O <=> D-Fructose + D-Glucose (R00801, EC 3.2.1.20). Catalysed by alpha-glucosidase: K3756_08165, K3756_08205, K3756_14635.
Melibiose => D-Galactose + D-Glucose. Melibiose + H2O <=> D-Galactose + D-Glucose (R01101, EC 3.2.1.22). Catalysed by alpha-galactosidase: K3756_18625.
Stachyose => D-Galactose + Raffinose. Stachyose + H2O <=> Raffinose + D-Galactose (R03634, EC 3.2.1.22). Catalysed by alpha-galactosidase: K3756_18625.
D-Gal alpha 1->6D-Gal alpha 1->6D-Glucose => Melibiose + D-Galactose. D-Gal alpha 1->6D-Gal alpha 1->6D-Glucose + H2O <=> D-Galactose + Melibiose (R05549, EC 3.2.1.22). Catalysed by alpha-galactosidase: K3756_18625.
D-Glucose 1-phosphate <=> UDP-glucose. UTP + D-Glucose 1-phosphate <=> Diphosphate + UDP-glucose (R00289, EC 2.7.7.9). Catalysed by UTP--glucose-1-phosphate uridylyltransferase: galU (K3756_00535), K3756_11100, K3756_15175.
D-Glucose 1-phosphate <=> alpha-D-Glucose 6-phosphate (R00959, EC 5.4.2.2). Catalysed by phosphoglucomutase: K3756_08160; phosphomannomutase / phosphoglucomutase: K3756_18235.
3-beta-D-Galactosyl-sn-glycerol <=> Glycerol + D-Galactose. 3-beta-D-Galactosyl-sn-glycerol + H2O <=> D-Galactose + Glycerol (R01104, EC 3.2.1.22). Catalysed by alpha-galactosidase: K3756_18625.
Epimelibiose <=> D-Mannose + D-Galactose. Epimelibiose + H2O <=> D-Mannose + D-Galactose (R01329, EC 3.2.1.22). Catalysed by alpha-galactosidase: K3756_18625.
Melibiitol <=> D-Sorbitol + D-Galactose. Melibiitol + H2O <=> D-Sorbitol + D-Galactose (R02926, EC 3.2.1.22). Catalysed by alpha-galactosidase: K3756_18625.

## Modules complete in this genome
Galactonate degradation, De Ley-Doudoroff pathway, galactonate => glycerate-3P (M00552)
